glycogen biosynthesis III (from alpha-maltose 1-phosphate) in an organism or community that the file does not name
Subsystem of B_thetaiotaomicron_VPI5482 (cumbof/muODE), a genome-scale metabolic model of an organism or community that the file does not name. It holds 7 reactions and 2 genes.

reaction | equation | compartment | EC | gene rule | PMID
rxn00704_c0: alpha-D-Glucose 1-phosphate 1,6-phosphomutase | Glucose-1-phosphate <=> D-glucose-6-phosphate | cytosol | 5.4.2.2 | NC_004663_1_1586 | -
rxn00778_c0: D-Ribose 1,5-phosphomutase | Ribose 1-phosphate <=> ribose-5-phosphate | cytosol | 5.4.2.2 | NC_004663_1_1586 | -
rxn02379_c0: alpha-D-Hexose 1-phosphate 1,6-phosphomutase | alpha-D-Hexose 1-phosphate <=> alpha-D-Hexose 6-phosphate | cytosol | 5.4.2.2 | NC_004663_1_1586 | -
rxn08605_c0: 1,4-alpha-glucan branching enzyme (glycogen -> bglycogen) | branching glycogen => Glycogen | cytosol | 2.4.1.18 | NC_004663_1_792 | -
rxn09399_c0: 1,4-alpha-glucan branching enzyme | Amylose <=> Glycogen | cytosol | 2.4.1.18 | NC_004663_1_792 | -
rxn12204_c0: alpha-D-glucose 1,6-phosphomutase | Glucose-1-phosphate <=> beta-D-Glucose 6-phosphate | cytosol | 5.4.2.2 | NC_004663_1_1586 | -
rxn15115_c0: D-Ribose 1,5-phosphomutase | Ribose 1-phosphate <=> alpha-D-Ribose 5-phosphate | cytosol | 5.4.2.2 | NC_004663_1_1586 | -